# Metabolic pathways - Methylobacterium aquaticum (part 4 of 10)
KEGG pathway maqu01100
Organism: Methylobacterium aquaticum (Prokaryotes > Bacteria > Alphaproteobacteria > Methylobacterium)
The steps and any description are KEGG's general ones. This genome's genes are matched to them by orthology.

GDP-L-Fuc biosynthesis, GDP-Man => GDP-L-Fuc (module M01016, complete in this genome)
2) GDP-4-dehydro-6-deoxy-D-mannose <=> GDP-L-fucose. GDP-L-fucose + NADP+ <=> GDP-4-dehydro-6-deoxy-D-mannose + NADPH + H+ (R05692, EC 1.1.1.271). Catalysed by GDP-L-fucose synthase: wcaG (Maq22A_1p30795).

UDP-GlcA/GalA biosynthesis, UDP-Glc => UDP-GlcA => UDP-GalA (module M00999, complete in this genome)
1) UDP-glucose <=> UDP-glucuronate. UDP-glucose + H2O + 2 NAD+ <=> UDP-glucuronate + 2 NADH + 2 H+ (R00286, EC 1.1.1.22). Catalysed by UDPglucose 6-dehydrogenase: ugd (Maq22A_c05820).
2) UDP-glucuronate <=> UDP-D-galacturonate (R01385, EC 5.1.3.6). Catalysed by UDP-glucuronate 4-epimerase: wcaG (Maq22A_c11410).

Ethylmalonyl pathway (module M00373, partly present)
1) Acetyl-CoA <=> Acetoacetyl-CoA. Reaction R00238 (paaJ, phaA, Maq22A_2p41970), as in step 28 of module M00087.
2) Acetoacetyl-CoA <=> (R)-3-Hydroxybutanoyl-CoA. (R)-3-Hydroxybutanoyl-CoA + NADP+ <=> Acetoacetyl-CoA + NADPH + H+ (R01977, EC 1.1.1.36). Catalysed by acetoacetyl-CoA reductase: phaB (Maq22A_1p37470).
3) (R)-3-Hydroxybutanoyl-CoA <=> Crotonoyl-CoA. (R)-3-Hydroxybutanoyl-CoA <=> Crotonoyl-CoA + H2O (R03027, EC 4.2.1.55). Catalysed by 3-hydroxybutyryl-CoA dehydratase: croR (Maq22A_c17200).
4) Crotonoyl-CoA <=> (2S)-Ethylmalonyl-CoA. (2S)-Ethylmalonyl-CoA + NADP+ <=> Crotonoyl-CoA + CO2 + NADPH + H+ (R09291, EC 1.3.1.85). Catalysed by crotonyl-CoA carboxylase/reductase: ccrA (Maq22A_1p32000).
5) (2S)-Ethylmalonyl-CoA <=> (2R)-Ethylmalonyl-CoA (R09979, EC 5.1.99.1). Catalysed by methylmalonyl-CoA/ethylmalonyl-CoA epimerase: gloA.
6) (2R)-Ethylmalonyl-CoA <=> (2S)-Methylsuccinyl-CoA (R09292, EC 5.4.99.63). Catalysed by ethylmalonyl-CoA mutase: meaA (Maq22A_1p32005).
7) (2S)-Methylsuccinyl-CoA <=> 2-Methylfumaryl-CoA. (2S)-Methylsuccinyl-CoA + Electron-transferring flavoprotein <=> 2-Methylfumaryl-CoA + Reduced electron-transferring flavoprotein (R09293, EC 1.3.8.12). Catalysed by (2S)-methylsuccinyl-CoA dehydrogenase: ibd2 (Maq22A_c07055).
8) 2-Methylfumaryl-CoA <=> L-erythro-3-Methylmalyl-CoA. L-erythro-3-Methylmalyl-CoA <=> 2-Methylfumaryl-CoA + H2O (R05076, EC 4.2.1.148). Catalysed by 2-methylfumaryl-CoA hydratase: meaC (Maq22A_c24130).
9) L-erythro-3-Methylmalyl-CoA <=> Propanoyl-CoA + Glyoxylate. Propanoyl-CoA + Glyoxylate <=> L-erythro-3-Methylmalyl-CoA (R00934, EC 4.1.3.24). Catalysed by malyl-CoA/(S)-citramalyl-CoA lyase: citE, mcl.
10) Glyoxylate <=> L-Malyl-CoA. Reaction R00473 (citE, mcl), as in step 9 of module M00346.
11) L-Malyl-CoA <=> (S)-Malate. Reaction R10612. No gene is listed for this step.
12) From the product of step 9: Propanoyl-CoA <=> (S)-Methylmalonyl-CoA. Reaction R01859 (pccA, pccB), as in step 1 of module M00741.
13) (S)-Methylmalonyl-CoA <=> (R)-Methylmalonyl-CoA. Reaction R02765 (gloA), as in step 2 of module M00741.
14) (R)-Methylmalonyl-CoA <=> Succinyl-CoA. Reaction R00833 (mcmB, mcmA), as in step 3 of module M00741.

3-Hydroxypropionate bi-cycle (module M00376, partly present)
1) Acetyl-CoA <=> Malonyl-CoA. Reaction R00742 (accC, accA, accD, accB), as in step 1 of module M00082.
2) Malonyl-CoA <=> 3-Oxopropanoate. Reaction R00740. No gene is listed for this step.
3) 3-Oxopropanoate <=> 3-Hydroxypropanoate. Reaction R09289. No gene is listed for this step.
4) 3-Hydroxypropanoate <=> 3-Hydroxypropionyl-CoA. Reaction R09286. No gene is listed for this step.
5) 3-Hydroxypropionyl-CoA <=> Propenoyl-CoA. 3-Hydroxypropionyl-CoA <=> Propenoyl-CoA + H2O (R03045, EC 4.2.1.17). Catalysed by enoyl-CoA hydratase: caiD; 3-hydroxyacyl-CoA dehydrogenase / enoyl-CoA hydratase / 3-hydroxybutyryl-CoA epimerase: fadB.
6) Propenoyl-CoA <=> Propanoyl-CoA. Propanoyl-CoA + NADP+ <=> Propenoyl-CoA + NADPH + H+ (R00919, EC 1.3.1.-). Catalysed by acrylyl-CoA reductase (NADPH): qor (Maq22A_c23810).
7) Propanoyl-CoA <=> (S)-Methylmalonyl-CoA. Reaction R01859 (pccA, pccB), as in step 1 of module M00741.
8) (S)-Methylmalonyl-CoA <=> (R)-Methylmalonyl-CoA. Reaction R02765 (gloA), as in step 2 of module M00741.
9) (R)-Methylmalonyl-CoA <=> Succinyl-CoA. Reaction R00833 (mcmB, mcmA), as in step 3 of module M00741.
10) Succinyl-CoA <=> Succinate. Reaction R00406. No gene is listed for this step.
11) Succinate <=> Fumarate. Reaction R02164 (sdhA, sdhB, sdhC, sdhD), as in step 8 of module M00009.
12) Fumarate <=> (S)-Malate. Reaction R01082 (ttdA, fumC), as in step 9 of module M00009.
13) (S)-Malate <=> L-Malyl-CoA. Reaction R00406. No gene is listed for this step.
14) L-Malyl-CoA <=> Acetyl-CoA + Glyoxylate. Reaction R00473 (citE, mcl), as in step 9 of module M00346.
15) From the product of step 6: Propanoyl-CoA <=> L-erythro-3-Methylmalyl-CoA. Reaction R00934 (citE, mcl), as in step 9 of module M00373.
16) L-erythro-3-Methylmalyl-CoA <=> 2-Methylfumaryl-CoA. Reaction R05076 (meaC), as in step 8 of module M00373.
17) 2-Methylfumaryl-CoA <=> 3-Methylfumaryl-CoA. Reaction R09283. No gene is listed for this step.
18) 3-Methylfumaryl-CoA <=> (3S)-Citramalyl-CoA. 3-Methylfumaryl-CoA + H2O <=> (3S)-Citramalyl-CoA (R09282, EC 4.2.1.153). Catalysed by 3-methylfumaryl-CoA hydratase: Maq22A_c24950.
19) (3S)-Citramalyl-CoA <=> Acetyl-CoA + Pyruvate (R00237, EC 4.1.3.25). Catalysed by malyl-CoA/(S)-citramalyl-CoA lyase: citE, mcl.

Reductive pentose phosphate cycle (Calvin cycle) (module M00165, partly present)
1) CO2 + D-Ribulose 1,5-bisphosphate <=> 3-Phospho-D-glycerate. Reaction R00024. No gene is listed for this step.
2) 3-Phospho-D-glycerate <=> 3-Phospho-D-glyceroyl phosphate. Reaction R01512 (pgk), as in step 4 of module M00003.
3) 3-Phospho-D-glyceroyl phosphate <=> D-Glyceraldehyde 3-phosphate. Reaction R01061 (gapA), as in step 5 of module M00003.
4) D-Glyceraldehyde 3-phosphate <=> Glycerone phosphate. Reaction R01015 (tpiA), as in step 6 of module M00003.
5) D-Glyceraldehyde 3-phosphate + Glycerone phosphate <=> D-Fructose 1,6-bisphosphate. Reaction R01068 (fba), as in step 7 of module M00003.
6) D-Fructose 1,6-bisphosphate <=> D-Fructose 6-phosphate. Reaction R00762 (fbp, glpX), as in step 8 of module M00003.
7) D-Fructose 6-phosphate + D-Glyceraldehyde 3-phosphate <=> D-Erythrose 4-phosphate + D-Xylulose 5-phosphate. Reaction R01067 (tktA, Maq22A_1p33925, Maq22A_1p33930, Maq22A_c16690, Maq22A_c16695), as in step 8 of module M00004.
8) D-Erythrose 4-phosphate + Glycerone phosphate <=> Sedoheptulose 1,7-bisphosphate. Sedoheptulose 1,7-bisphosphate <=> Glycerone phosphate + D-Erythrose 4-phosphate (R01829, EC 4.1.2.13). Catalysed by fructose-bisphosphate aldolase, class II: fba.
9) From the product of step 7: D-Erythrose 4-phosphate + D-Fructose 6-phosphate <=> Sedoheptulose 7-phosphate + D-Glyceraldehyde 3-phosphate. Reaction R08575 (mipB), as in step 7 of module M00004.
10) From the product of step 8: Sedoheptulose 1,7-bisphosphate <=> Sedoheptulose 7-phosphate. Sedoheptulose 1,7-bisphosphate + H2O <=> Sedoheptulose 7-phosphate + Orthophosphate (R01845, EC 3.1.3.11, 3.1.3.37). Catalysed by fructose-1,6-bisphosphatase II / sedoheptulose-1,7-bisphosphatase: glpX.
11) Sedoheptulose 7-phosphate + D-Glyceraldehyde 3-phosphate <=> D-Ribose 5-phosphate + D-Xylulose 5-phosphate. Reaction R01641 (tktA, Maq22A_1p33925, Maq22A_1p33930, Maq22A_c16690, Maq22A_c16695), as in step 6 of module M00004.
12) D-Ribose 5-phosphate <=> D-Ribulose 5-phosphate. Reaction R01056 (rpiA), as in step 5 of module M00004.
13) From the product of step 11: D-Xylulose 5-phosphate <=> D-Ribulose 5-phosphate. Reaction R01529 (rpe), as in step 4 of module M00004.
14) D-Ribulose 5-phosphate <=> D-Ribulose 1,5-bisphosphate. ATP + D-Ribulose 5-phosphate <=> ADP + D-Ribulose 1,5-bisphosphate (R01523, EC 2.7.1.19). Catalysed by phosphoribulokinase: prkB (Maq22A_1p31955).

Cobalamin biosynthesis, anaerobic, uroporphyrinogen III => sirohydrochlorin => cobyrinate a,c-diamide (module M00924, partly present)
1) Uroporphyrinogen III <=> Precorrin 2. 2 S-Adenosyl-L-methionine + Uroporphyrinogen III <=> 2 S-Adenosyl-L-homocysteine + Precorrin 2 (R03194, EC 2.1.1.107). Catalysed by uroporphyrin-III C-methyltransferase / precorrin-2 dehydrogenase / sirohydrochlorin ferrochelatase: cysG (Maq22A_c03285).
2) Precorrin 2 <=> Sirohydrochlorin. Precorrin 2 + NAD+ <=> Sirohydrochlorin + NADH + H+ (R03947, EC 1.3.1.76). Catalysed by uroporphyrin-III C-methyltransferase / precorrin-2 dehydrogenase / sirohydrochlorin ferrochelatase: cysG.
3) Sirohydrochlorin <=> Cobalt-sirohydrochlorin. Reaction R05807. No gene is listed for this step.
4) Cobalt-sirohydrochlorin <=> Cobalt-factor III. Cobalt-sirohydrochlorin + S-Adenosyl-L-methionine <=> Cobalt-factor III + S-Adenosyl-L-homocysteine (R05808, EC 2.1.1.151). Catalysed by precorrin-2/cobalt-factor-2 C20-methyltransferase: cobF (Maq22A_c09440).
5) Cobalt-factor III <=> Cobalt-precorrin 4. S-Adenosyl-L-methionine + Cobalt-factor III + Reduced acceptor <=> S-Adenosyl-L-homocysteine + Cobalt-precorrin 4 + Acceptor (R11580, EC 2.1.1.272). Catalysed by precorrin-3B C17-methyltransferase / cobalt-factor III methyltransferase: cobJ (Maq22A_c09445).
6) Cobalt-precorrin 4 <=> Cobalt-precorrin 5A. Cobalt-precorrin 4 + S-Adenosyl-L-methionine <=> Cobalt-precorrin 5A + S-Adenosyl-L-homocysteine (R05810, EC 2.1.1.271). Catalysed by precorrin-4/cobalt-precorrin-4 C11-methyltransferase: cobM (Maq22A_c09465).
7) Cobalt-precorrin 5A <=> Cobalt-precorrin 5B. Cobalt-precorrin 5A + H2O <=> Cobalt-precorrin 5B + Acetaldehyde (R07772, EC 3.7.1.12). Catalysed by cobalt-precorrin 5A hydrolase: Maq22A_c09460.
8) Cobalt-precorrin 5B <=> Cobalt-precorrin 6. Cobalt-precorrin 5B + S-Adenosyl-L-methionine <=> Cobalt-precorrin 6 + S-Adenosyl-L-homocysteine (R07773, EC 2.1.1.195). Catalysed by cobalt-precorrin-5B (C1)-methyltransferase: cbiD (Maq22A_c09480).
9) Cobalt-precorrin 6 <=> Cobalt-dihydro-precorrin 6. Cobalt-precorrin 6 + NADH + H+ <=> Cobalt-dihydro-precorrin 6 + NAD+ (R05812, EC 1.3.1.106). Catalysed by precorrin-6A/cobalt-precorrin-6A reductase: cobK (Maq22A_c09450).
10) Cobalt-dihydro-precorrin 6 <=> Cobalt-precorrin 7. Cobalt-dihydro-precorrin 6 + S-Adenosyl-L-methionine <=> Cobalt-precorrin 7 + S-Adenosyl-L-homocysteine + CO2 (R07774, EC 2.1.1.196). Catalysed by precorrin-6B C5,15-methyltransferase / cobalt-precorrin-6B C5,C15-methyltransferase: cobL (Maq22A_c09455).
11) Cobalt-precorrin 7 <=> Cobalt-precorrin 8. Cobalt-precorrin 7 + S-Adenosyl-L-methionine <=> Cobalt-precorrin 8 + S-Adenosyl-L-homocysteine (R07775, EC 2.1.1.289). Catalysed by precorrin-6B C5,15-methyltransferase / cobalt-precorrin-6B C5,C15-methyltransferase: cobL.
12) Cobalt-precorrin 8 <=> Cobyrinate (R05814, EC 5.4.99.60). Catalysed by precorrin-8X/cobalt-precorrin-8 methylmutase: cobH (Maq22A_c09435).
13) Cobyrinate <=> Cob(II)yrinate a,c diamide. Cobyrinate + 2 L-Glutamine + 2 ATP + 2 H2O <=> Cob(II)yrinate a,c diamide + 2 L-Glutamate + 2 ADP + 2 Orthophosphate (R05815, EC 6.3.5.11). Catalysed by cobyrinic acid a,c-diamide synthase: cobB (Maq22A_c09485).

Tetrahydrofolate biosynthesis, GTP => THF (module M00126, partly present)
1) GTP <=> Formamidopyrimidine nucleoside triphosphate. Reaction R00428 (folE), as in step 1 of module M00988.
2) Formamidopyrimidine nucleoside triphosphate <=> 2,5-Diaminopyrimidine nucleoside triphosphate. Reaction R05046 (folE), as in step 2 of module M00988.
3) 2,5-Diaminopyrimidine nucleoside triphosphate <=> 2,5-Diamino-6-(5'-triphosphoryl-3',4'-trihydroxy-2'-oxopentyl)-amino-4-oxopyrimidine. Reaction R05048 (folE), as in step 3 of module M00988.
4) 2,5-Diamino-6-(5'-triphosphoryl-3',4'-trihydroxy-2'-oxopentyl)-amino-4-oxopyrimidine <=> 7,8-Dihydroneopterin 3'-triphosphate. Reaction R04639 (folE), as in step 4 of module M00988.
5) 7,8-Dihydroneopterin 3'-triphosphate <=> Dihydroneopterin phosphate. Reaction R04638. No gene is listed for this step.
6) Dihydroneopterin phosphate <=> 7,8-Dihydroneopterin. Reaction R04621. No gene is listed for this step.
7) 7,8-Dihydroneopterin <=> 6-(Hydroxymethyl)-7,8-dihydropterin. 7,8-Dihydroneopterin <=> Glycolaldehyde + 6-(Hydroxymethyl)-7,8-dihydropterin (R03504, EC 4.1.2.25). Catalysed by 7,8-dihydroneopterin aldolase/epimerase/oxygenase: folB (Maq22A_c05245).
8) 6-(Hydroxymethyl)-7,8-dihydropterin <=> 6-Hydroxymethyl-7,8-dihydropterin diphosphate. ATP + 6-(Hydroxymethyl)-7,8-dihydropterin <=> AMP + 6-Hydroxymethyl-7,8-dihydropterin diphosphate (R03503, EC 2.7.6.3). Catalysed by 2-amino-4-hydroxy-6-hydroxymethyldihydropteridine diphosphokinase: folK (Maq22A_c05240).
9) From the product of step 7: 6-(Hydroxymethyl)-7,8-dihydropterin <=> Dihydropteroate. 6-(Hydroxymethyl)-7,8-dihydropterin + 4-Aminobenzoate <=> Dihydropteroate + H2O (R03066, EC 2.5.1.15). Catalysed by dihydropteroate synthase: folP (Maq22A_c05250).
10) From the product of step 8: 6-Hydroxymethyl-7,8-dihydropterin diphosphate <=> Dihydropteroate. 6-Hydroxymethyl-7,8-dihydropterin diphosphate + 4-Aminobenzoate <=> Diphosphate + Dihydropteroate (R03067, EC 2.5.1.15). Catalysed by dihydropteroate synthase: folP.
11) Dihydropteroate <=> Dihydrofolate. ATP + Dihydropteroate + L-Glutamate <=> ADP + Orthophosphate + Dihydrofolate (R02237, EC 6.3.2.12, 6.3.2.17). Catalysed by dihydrofolate synthase / folylpolyglutamate synthase: folC (Maq22A_c15210), folC (Maq22A_c24990).
12) Dihydrofolate <=> Tetrahydrofolate. Tetrahydrofolate + NAD+ <=> Dihydrofolate + NADH + H+ (R00936, EC 1.5.1.3). Catalysed by dihydrofolate reductase: folA (Maq22A_1p37325). Alternatively: Tetrahydrofolate + NADP+ <=> Dihydrofolate + NADPH + H+ (R00939, EC 1.5.1.3). Catalysed by dihydrofolate reductase: folA.

Cobalamin biosynthesis, aerobic, uroporphyrinogen III => precorrin 2 => cobyrinate a,c-diamide (module M00925, partly present)
1) Uroporphyrinogen III <=> Precorrin 2. Reaction R03194 (cysG), as in step 1 of module M00924.
2) Precorrin 2 <=> Precorrin 3A. S-Adenosyl-L-methionine + Precorrin 2 <=> S-Adenosyl-L-homocysteine + Precorrin 3A + H+ (R03948, EC 2.1.1.130). Catalysed by precorrin-2/cobalt-factor-2 C20-methyltransferase: cobF.
3) Precorrin 3A <=> Precorrin 3B. Precorrin 3A + Oxygen + NADH + H+ <=> Precorrin 3B + NAD+ + H2O (R05217, EC 1.14.13.83). Catalysed by precorrin-3B synthase: cysI (Maq22A_c09430).
4) Precorrin 3B <=> Precorrin 4. S-Adenosyl-L-methionine + Precorrin 3B <=> S-Adenosyl-L-homocysteine + Precorrin 4 (R05180, EC 2.1.1.131). Catalysed by precorrin-3B C17-methyltransferase / cobalt-factor III methyltransferase: cobJ.
5) Precorrin 4 <=> Precorrin 5. S-Adenosyl-L-methionine + Precorrin 4 <=> S-Adenosyl-L-homocysteine + Precorrin 5 (R05181, EC 2.1.1.133). Catalysed by precorrin-4/cobalt-precorrin-4 C11-methyltransferase: cobM.
6) Precorrin 5 <=> Precorrin 6X. Reaction R05219. No gene is listed for this step.
7) Precorrin 6X <=> Precorrin 6Y. Precorrin 6Y + NADP+ <=> Precorrin 6X + NADPH + H+ (R05150, EC 1.3.1.54). Catalysed by precorrin-6A/cobalt-precorrin-6A reductase: cobK.
8) Precorrin 6Y <=> Precorrin 8X. 2 S-Adenosyl-L-methionine + Precorrin 6Y <=> 2 S-Adenosyl-L-homocysteine + Precorrin 8X + CO2 (R05149, EC 2.1.1.132). Catalysed by precorrin-6B C5,15-methyltransferase / cobalt-precorrin-6B C5,C15-methyltransferase: cobL.
9) Precorrin 8X <=> Hydrogenobyrinate (R05177, EC 5.4.99.61). Catalysed by precorrin-8X/cobalt-precorrin-8 methylmutase: cobH.
10) Hydrogenobyrinate <=> Hydrogenobyrinate a,c diamide. Hydrogenobyrinate + 2 L-Glutamine + 2 ATP + 2 H2O <=> Hydrogenobyrinate a,c diamide + 2 Orthophosphate + 2 L-Glutamate + 2 ADP (R05224, EC 6.3.5.9). Catalysed by cobyrinic acid a,c-diamide synthase: cobB.
11) Hydrogenobyrinate a,c diamide <=> Cob(II)yrinate a,c diamide. Hydrogenobyrinate a,c diamide + Cobalt ion + ATP + H2O <=> Cob(II)yrinate a,c diamide + Orthophosphate + ADP + H+ (R05227, EC 6.6.1.2). Catalysed by cobaltochelatase CobN: cobN (Maq22A_c09425); cobaltochelatase CobS: Maq22A_c25575; cobaltochelatase CobT: cobT (Maq22A_c25585).

KDO2-lipid A biosynthesis, Raetz pathway, LpxL-LpxM type (module M00060, partly present)
1) UDP-N-acetyl-alpha-D-glucosamine <=> UDP-3-O-(3-hydroxytetradecanoyl)-N-acetylglucosamine. (3R)-3-Hydroxytetradecanoyl-[acyl-carrier protein] + UDP-N-acetyl-alpha-D-glucosamine <=> Acyl-carrier protein + UDP-3-O-(3-hydroxytetradecanoyl)-N-acetylglucosamine (R04567, EC 2.3.1.129). Catalysed by UDP-N-acetylglucosamine acyltransferase: lpxA (Maq22A_c20390).
2) UDP-3-O-(3-hydroxytetradecanoyl)-N-acetylglucosamine <=> UDP-3-O-(3-hydroxytetradecanoyl)-D-glucosamine. UDP-3-O-(3-hydroxytetradecanoyl)-N-acetylglucosamine + H2O <=> UDP-3-O-(3-hydroxytetradecanoyl)-D-glucosamine + Acetate (R04587, EC 3.5.1.108). Catalysed by UDP-3-O-[3-hydroxymyristoyl] N-acetylglucosamine deacetylase: lpxC (Maq22A_c12445), lpxC (Maq22A_c26745).
3) UDP-3-O-(3-hydroxytetradecanoyl)-D-glucosamine <=> UDP-2,3-bis(3-hydroxytetradecanoyl)glucosamine. UDP-3-O-(3-hydroxytetradecanoyl)-D-glucosamine + (3R)-3-Hydroxytetradecanoyl-[acyl-carrier protein] <=> UDP-2,3-bis(3-hydroxytetradecanoyl)glucosamine + Acyl-carrier protein (R04550, EC 2.3.1.191). Catalysed by UDP-3-O-[3-hydroxymyristoyl] glucosamine N-acyltransferase: lpxD (Maq22A_c20380).
4) UDP-2,3-bis(3-hydroxytetradecanoyl)glucosamine <=> Lipid X. UDP-2,3-bis(3-hydroxytetradecanoyl)glucosamine + H2O <=> UMP + Lipid X (R04549, EC 3.6.1.54). Catalysed by UDP-2,3-diacylglucosamine hydrolase: Maq22A_c20395.
5) UDP-2,3-bis(3-hydroxytetradecanoyl)glucosamine + Lipid X <=> Lipid A disaccharide. UDP-2,3-bis(3-hydroxytetradecanoyl)glucosamine + Lipid X <=> UDP + Lipid A disaccharide (R04606, EC 2.4.1.182). Catalysed by lipid-A-disaccharide synthase: lpxB (Maq22A_c20400).
6) Lipid A disaccharide <=> 2,3,2'3'-Tetrakis(3-hydroxytetradecanoyl)-D-glucosaminyl-1,6-beta-D-glucosamine 1,4'-bisphosphate. ATP + Lipid A disaccharide <=> ADP + 2,3,2'3'-Tetrakis(3-hydroxytetradecanoyl)-D-glucosaminyl-1,6-beta-D-glucosamine 1,4'-bisphosphate (R04657, EC 2.7.1.130). Catalysed by tetraacyldisaccharide 4'-kinase: lpxK (Maq22A_c25770).
7) 2,3,2'3'-Tetrakis(3-hydroxytetradecanoyl)-D-glucosaminyl-1,6-beta-D-glucosamine 1,4'-bisphosphate <=> 3-Deoxy-D-manno-octulosonyl-lipid IV(A). 2,3,2'3'-Tetrakis(3-hydroxytetradecanoyl)-D-glucosaminyl-1,6-beta-D-glucosamine 1,4'-bisphosphate + CMP-3-deoxy-D-manno-octulosonate <=> 3-Deoxy-D-manno-octulosonyl-lipid IV(A) + CMP (R04658, EC 2.4.99.12). Catalysed by 3-deoxy-D-manno-octulosonic-acid transferase: kdtA (Maq22A_c25765).
8) 3-Deoxy-D-manno-octulosonyl-lipid IV(A) <=> KDO2-lipid IVA. 3-Deoxy-D-manno-octulosonyl-lipid IV(A) + CMP-3-deoxy-D-manno-octulosonate <=> KDO2-lipid IVA + CMP (R05074, EC 2.4.99.13). Catalysed by 3-deoxy-D-manno-octulosonic-acid transferase: kdtA.
9) KDO2-lipid IVA <=> Lauroyl-KDO2-lipid IV(A). Dodecanoyl-[acyl-carrier protein] + KDO2-lipid IVA <=> Lauroyl-KDO2-lipid IV(A) + Acyl-carrier protein (R05146, EC 2.3.1.241). Catalysed by Kdo2-lipid IVA lauroyltransferase/acyltransferase: htrB (Maq22A_c16140).
10) Lauroyl-KDO2-lipid IV(A) <=> KDO2-lipid A. Reaction R05075. No gene is listed for this step.

Heme biosynthesis, plants and bacteria, glutamate => heme (module M00121, partly present)
1) L-Glutamate <=> L-Glutamyl-tRNA(Glu). tRNA(Glu) + L-Glutamate + ATP <=> L-Glutamyl-tRNA(Glu) + Diphosphate + AMP (R05578, EC 6.1.1.17). Catalysed by glutamyl-tRNA synthetase: glnS (Maq22A_c02120), glnS (Maq22A_c13005).
2) L-Glutamyl-tRNA(Glu) <=> (S)-4-Amino-5-oxopentanoate. Reaction R04109. No gene is listed for this step.
3) (S)-4-Amino-5-oxopentanoate <=> 5-Aminolevulinate. Reaction R02272. No gene is listed for this step.
4) 5-Aminolevulinate <=> Porphobilinogen. 2 5-Aminolevulinate <=> Porphobilinogen + 2 H2O (R00036, EC 4.2.1.24). Catalysed by porphobilinogen synthase: hemB (Maq22A_1p30770).
5) Porphobilinogen <=> Hydroxymethylbilane. 4 Porphobilinogen + H2O <=> Hydroxymethylbilane + 4 Ammonia (R00084, EC 2.5.1.61). Catalysed by hydroxymethylbilane synthase: hemC (Maq22A_c12240).
6) Hydroxymethylbilane <=> Uroporphyrinogen III. Hydroxymethylbilane <=> Uroporphyrinogen III + H2O (R03165, EC 4.2.1.75). Catalysed by uroporphyrinogen-III synthase: Maq22A_c08085.
7) Uroporphyrinogen III <=> Coproporphyrinogen III. Uroporphyrinogen III <=> Coproporphyrinogen III + 4 CO2 (R03197, EC 4.1.1.37). Catalysed by uroporphyrinogen decarboxylase: hemE (Maq22A_c00580).
8) Coproporphyrinogen III <=> Protoporphyrinogen IX. Coproporphyrinogen III + Oxygen <=> Protoporphyrinogen IX + 2 CO2 + 2 H2O (R03220, EC 1.3.3.3). Catalysed by coproporphyrinogen III oxidase: hemF (Maq22A_c09115). Alternatively: Coproporphyrinogen III + 2 S-Adenosyl-L-methionine <=> Protoporphyrinogen IX + 2 CO2 + 2 L-Methionine + 2 5'-Deoxyadenosine (R06895, EC 1.3.98.3). Catalysed by oxygen-independent coproporphyrinogen III oxidase: hemN (Maq22A_1p31450), hemN (Maq22A_1p35040).
9) Protoporphyrinogen IX <=> Protoporphyrin. Protoporphyrinogen IX + 3 Acceptor <=> Protoporphyrin + 3 Reduced acceptor (R12605, EC 1.3.99.-). Catalysed by protoporphyrinogen IX oxidase: Maq22A_c00585.
10) Protoporphyrin <=> Heme. Protoporphyrin + Fe2+ <=> Heme + 2 H+ (R00310, EC 4.98.1.1). Catalysed by protoporphyrin/coproporphyrin ferrochelatase: hemH (Maq22A_1p32650).

Photorespiration (module M00532, partly present)
1) D-Ribulose 1,5-bisphosphate <=> 2-Phosphoglycolate + 3-Phospho-D-glycerate. Reaction R03140. No gene is listed for this step.
2) 2-Phosphoglycolate <=> Glycolate. 2-Phosphoglycolate + H2O <=> Glycolate + Orthophosphate (R01334, EC 3.1.3.18). Catalysed by phosphoglycolate phosphatase: gph (Maq22A_c17075), gph (Maq22A_c19305), gph (Maq22A_c20175).
3) Glycolate + Oxygen <=> Glyoxylate + Hydrogen peroxide (R00475, EC 1.1.3.15). Catalysed by glycolate dehydrogenase FAD-linked subunit: glcD (Maq22A_1p38005); glycolate dehydrogenase FAD-binding subunit: glcD (Maq22A_1p32700); glycolate dehydrogenase iron-sulfur subunit: glpC (Maq22A_c25745).
4) Hydrogen peroxide => Oxygen. 2 Hydrogen peroxide <=> Oxygen + 2 H2O (R00009, EC 1.11.1.6). Catalysed by catalase: katE (Maq22A_1p30135), katE (Maq22A_c09845), katE (Maq22A_c17460).
5) From the product of step 3: Glyoxylate + L-Glutamate <=> 2-Oxoglutarate + Glycine. Glycine + 2-Oxoglutarate <=> Glyoxylate + L-Glutamate (R00372, EC 2.6.1.44). Catalysed by alanine-glyoxylate transaminase / serine-glyoxylate transaminase / serine-pyruvate transaminase: sga.
Alternative to step 5: Glyoxylate <=> Glycine. L-Alanine + Glyoxylate <=> Pyruvate + Glycine (R00369, EC 2.6.1.44). Catalysed by alanine-glyoxylate transaminase / serine-glyoxylate transaminase / serine-pyruvate transaminase: sga.
6) Glycine <=> L-Serine. Reaction R00945 (glyA), as in step 1 of module M00346.
7) L-Serine + Glyoxylate <=> Hydroxypyruvate + Glycine. Reaction R00588 (sga), as in step 2 of module M00346.
8) Hydroxypyruvate <=> D-Glycerate. Reaction R01388 (ldhA, hprA, serA), as in step 3 of module M00346. Alternatively: D-Glycerate + NADP+ <=> Hydroxypyruvate + NADPH + H+ (R01392, EC 1.1.1.79, 1.1.1.81). Catalysed by glyoxylate/hydroxypyruvate reductase: serA.
9) D-Glycerate <=> 3-Phospho-D-glycerate. Reaction R01514. No gene is listed for this step.
10) From the product of step 7: Glycine <=> Ammonia. Reaction R01221 (gcvP, lpd, gcvT, gcvH), as in step 4 of module M00621.

Phenylacetate degradation, phenylaxetate => acetyl-CoA/succinyl-CoA (module M00878, partly present)
1) Phenylacetic acid <=> Phenylacetyl-CoA. ATP + Phenylacetic acid + CoA <=> AMP + Diphosphate + Phenylacetyl-CoA (R02539, EC 6.2.1.30). Catalysed by phenylacetate-CoA ligase: paaK (Maq22A_1p36200).
2) Phenylacetyl-CoA <=> 2-(1,2-Epoxy-1,2-dihydrophenyl)acetyl-CoA. Phenylacetyl-CoA + Oxygen + NADPH + H+ <=> 2-(1,2-Epoxy-1,2-dihydrophenyl)acetyl-CoA + H2O + NADP+ (R09838, EC 1.14.13.149). Catalysed by ring-1,2-phenylacetyl-CoA epoxidase subunit PaaA: Maq22A_c01610; ring-1,2-phenylacetyl-CoA epoxidase subunit PaaB: Maq22A_c01615; ring-1,2-phenylacetyl-CoA epoxidase subunit PaaC: Maq22A_c01620; ring-1,2-phenylacetyl-CoA epoxidase subunit PaaD: paaD (Maq22A_c01625); ring-1,2-phenylacetyl-CoA epoxidase subunit PaaE: hmp (Maq22A_c01630).
3) 2-(1,2-Epoxy-1,2-dihydrophenyl)acetyl-CoA <=> 2-Oxepin-2(3H)-ylideneacetyl-CoA (R09837, EC 5.3.3.18). Catalysed by 2-(1,2-epoxy-1,2-dihydrophenyl)acetyl-CoA isomerase: caiD (Maq22A_1p36215).
4) 2-Oxepin-2(3H)-ylideneacetyl-CoA <=> 3-Oxo-5,6-dehydrosuberyl-CoA semialdehyde. 2-Oxepin-2(3H)-ylideneacetyl-CoA + H2O <=> 3-Oxo-5,6-dehydrosuberyl-CoA semialdehyde (R09836, EC 3.3.2.12). Catalysed by oxepin-CoA hydrolase / 3-oxo-5,6-dehydrosuberyl-CoA semialdehyde dehydrogenase: putA (Maq22A_1p30580).
5) 3-Oxo-5,6-dehydrosuberyl-CoA semialdehyde <=> 3-Oxo-5,6-dehydrosuberyl-CoA. 3-Oxo-5,6-dehydrosuberyl-CoA semialdehyde + NADP+ + H2O <=> 3-Oxo-5,6-dehydrosuberyl-CoA + NADPH + H+ (R09820, EC 1.2.1.91). Catalysed by oxepin-CoA hydrolase / 3-oxo-5,6-dehydrosuberyl-CoA semialdehyde dehydrogenase: putA.
6) 3-Oxo-5,6-dehydrosuberyl-CoA <=> 5-Carboxy-2-pentenoyl-CoA. 3-Oxo-5,6-dehydrosuberyl-CoA + CoA <=> 5-Carboxy-2-pentenoyl-CoA + Acetyl-CoA (R09839, EC 2.3.1.223). Catalysed by 2-(1,2-epoxy-1,2-dihydrophenyl)acetyl-CoA isomerase: caiD.
7) 5-Carboxy-2-pentenoyl-CoA <=> (3S)-3-Hydroxyadipyl-CoA. 5-Carboxy-2-pentenoyl-CoA + H2O <=> (3S)-3-Hydroxyadipyl-CoA (R06942, EC 4.2.1.17). Catalysed by enoyl-CoA hydratase: caiD; 3-hydroxyacyl-CoA dehydrogenase / enoyl-CoA hydratase / 3-hydroxybutyryl-CoA epimerase: fadB.
8) (3S)-3-Hydroxyadipyl-CoA <=> 3-Oxoadipyl-CoA. (3S)-3-Hydroxyadipyl-CoA + NAD+ <=> 3-Oxoadipyl-CoA + NADH + H+ (R06941, EC 1.1.1.157, 1.1.1.35). Catalysed by 3-hydroxybutyryl-CoA dehydrogenase: fadB (Maq22A_c23835), fadB (Maq22A_c26000); 3-hydroxyacyl-CoA dehydrogenase / enoyl-CoA hydratase / 3-hydroxybutyryl-CoA epimerase: fadB.
9) 3-Oxoadipyl-CoA <=> Succinyl-CoA. Succinyl-CoA + Acetyl-CoA <=> CoA + 3-Oxoadipyl-CoA (R00829, EC 2.3.1.16). Catalysed by acetyl-CoA acyltransferase: paaJ.

Riboflavin biosynthesis, plants and bacteria, GTP => riboflavin/FMN/FAD (module M00125, partly present)
1) GTP <=> 2,5-Diamino-6-(5-phospho-D-ribosylamino)pyrimidin-4(3H)-one. GTP + 4 H2O <=> Formate + 2,5-Diamino-6-(5-phospho-D-ribosylamino)pyrimidin-4(3H)-one + 2 Orthophosphate (R00425, EC 3.5.4.25). Catalysed by GTP cyclohydrolase II: ribA (Maq22A_c00175); 3,4-dihydroxy 2-butanone 4-phosphate synthase / GTP cyclohydrolase II: ribB (Maq22A_c15490).
2) 2,5-Diamino-6-(5-phospho-D-ribosylamino)pyrimidin-4(3H)-one <=> 5-Amino-6-(5'-phosphoribosylamino)uracil. 2,5-Diamino-6-(5-phospho-D-ribosylamino)pyrimidin-4(3H)-one + H2O <=> 5-Amino-6-(5'-phosphoribosylamino)uracil + Ammonia (R03459, EC 3.5.4.26). Catalysed by diaminohydroxyphosphoribosylaminopyrimidine deaminase / 5-amino-6-(5-phosphoribosylamino)uracil reductase: ribD (Maq22A_c24925).
3) 5-Amino-6-(5'-phosphoribosylamino)uracil <=> 5-Amino-6-(5'-phospho-D-ribitylamino)uracil. 5-Amino-6-(5'-phospho-D-ribitylamino)uracil + NADP+ <=> 5-Amino-6-(5'-phosphoribosylamino)uracil + NADPH + H+ (R03458, EC 1.1.1.193). Catalysed by diaminohydroxyphosphoribosylaminopyrimidine deaminase / 5-amino-6-(5-phosphoribosylamino)uracil reductase: ribD.
4) 5-Amino-6-(5'-phospho-D-ribitylamino)uracil <=> 5-Amino-6-(1-D-ribitylamino)uracil. Reaction R07280. No gene is listed for this step.
5) New starting compound: D-Ribulose 5-phosphate <=> L-3,4-Dihydroxybutan-2-one 4-phosphate. D-Ribulose 5-phosphate <=> L-3,4-Dihydroxybutan-2-one 4-phosphate + Formate (R07281, EC 4.1.99.12). Catalysed by 3,4-dihydroxy 2-butanone 4-phosphate synthase / GTP cyclohydrolase II: ribB.
6) 5-Amino-6-(1-D-ribitylamino)uracil + L-3,4-Dihydroxybutan-2-one 4-phosphate <=> 6,7-Dimethyl-8-(D-ribityl)lumazine. 5-Amino-6-(1-D-ribitylamino)uracil + L-3,4-Dihydroxybutan-2-one 4-phosphate <=> 6,7-Dimethyl-8-(D-ribityl)lumazine + 2 H2O + Orthophosphate (R04457, EC 2.5.1.78). Catalysed by 6,7-dimethyl-8-ribityllumazine synthase: ribH (Maq22A_1p33320).
7) 6,7-Dimethyl-8-(D-ribityl)lumazine <=> Riboflavin. 2 6,7-Dimethyl-8-(D-ribityl)lumazine <=> Riboflavin + 5-Amino-6-(1-D-ribitylamino)uracil (R00066, EC 2.5.1.9). Catalysed by riboflavin synthase: ribC (Maq22A_c24930).
8) Riboflavin <=> FMN. ATP + Riboflavin <=> ADP + FMN (R00549, EC 2.7.1.26). Catalysed by riboflavin kinase / FMN adenylyltransferase: ribF (Maq22A_c10535).
9) FMN <=> FAD. ATP + FMN <=> Diphosphate + FAD (R00161, EC 2.7.7.2). Catalysed by riboflavin kinase / FMN adenylyltransferase: ribF.

Deoxyribonucleotide biosynthesis, ADP/GDP/CDP/UDP => dATP/dGTP/dCTP/dUTP (module M00053, partly present)
1) ADP <=> dADP. dADP + Thioredoxin disulfide + H2O <=> Thioredoxin + ADP (R02017, EC 1.17.4.1). Catalysed by ribonucleoside-diphosphate reductase alpha chain: nrdA (Maq22A_c25675).
2) dADP <=> dATP. ATP + dADP <=> ADP + dATP (R01137, EC 2.7.4.6). Catalysed by nucleoside-diphosphate kinase: ndk.
